# Sesquiterpenoid and triterpenoid biosynthesis - Anabaena sp. YBS01
KEGG pathway ann00909
Organism: Anabaena sp. YBS01 (Prokaryotes > Bacteria > Cyanobacteriota > Anabaena)
Derived from the reference map by orthology, which does not show that the pathway is active here.
Only part of this genome's gene assignments is listed here.
Class: Metabolism > Metabolism of terpenoids and polyketides

Sesquiterpenoids (C15 terpenoids) are a group of terpenoids consisting of three isoprene units. They are derive from farnesyl diphosphate (FPP) and can be cyclized to produce various skeletal structures. Sesquiterpenoid biosynthesis begins with the loss of diphosphate from FPP under the action of sesquiterpene synthesis enzymes, generating an allylic cation that is highly susceptible to intramolecular attacks. Cyclization of the farnesyl cation may take place onto either of the remaining double bonds with the result that 6-, 10-, or 11-membered rings may be formed. Many sesquiterpenoids have been isolated from plants, fungi, marine organisms, and Streptomyces species. This map shows a few examples of acyclic and cyclic sesquiterpenoids.

## Reactions
Squalene <=> Diploptene (R07322, EC 5.4.99.17). Catalysed by squalene-hopene/tetraprenyl-beta-curcumene cyclase: shc (EH233_26715).
Squalene => Diplopterol. Squalene + H2O <=> Diplopterol (R07323, EC 4.2.1.129). Catalysed by squalene-hopene/tetraprenyl-beta-curcumene cyclase: shc.
